Cardiolipin Biosynthesis CL(15:0/15:1(9Z)/15:1(11Z)/25:1(9Z)) (SMP0010763, PW011621)

Organism: Saccharomyces cerevisiae
Category: Metabolic

Reactions
1. Hydrogen Ion + Glycerone phosphate + NADPH => NADP + Glycerol 3-phosphate
2. (2E)-Hexadecenoyl-CoA + Glycerol 3-phosphate => Coenzyme A + 1-palmitoylglycerol 3-phosphate; catalyst: Glycerol-3-phosphate O-acyltransferase (GPT2, SCT1)
3. Palmityl-CoA + 1-palmitoylglycerol 3-phosphate => Coenzyme A + PA(15:0/15:1(9Z)); catalyst: oleoyl-CoA: lysophosphatidate acyltransferase (LOA1, ALE1, TGL4, SLC1, TGL5)
4. Transport: PA(15:0/15:1(9Z)) [Mitochondrial Outer Membrane] => PA(15:0/15:1(9Z)) [Inner Membrane]; transporter: Ups1/Mdm35p heterodimer (UPS1, MDM35)
5. Transport: PA(15:0/15:1(9Z)) [Endoplasmic Reticulum] => PA(15:0/15:1(9Z)) [Mitochondrial Outer Membrane]; transporter: ERMES COMPLEX (MMM1, MDM12, MDM10, MDM34)
6. PA(15:0/15:1(9Z)) + Cytidine triphosphate + Hydrogen Ion => CDP-DG(15:0/15:1(9Z)) + Pyrophosphate; catalyst: Phosphatidate cytidylyltransferase (CDS1, TAM41); EC 2.7.7.41
7. CDP-DG(15:0/15:1(9Z)) + Glycerol 3-phosphate => PGP(15:0/15:1(9Z)) + Cytidine monophosphate + Hydrogen Ion; catalyst: CDP-diacylglycerol--glycerol-3-phosphate 3-phosphatidyltransferase (PGS1); EC 2.7.8.5
8. PGP(15:0/15:1(9Z)) + Water => PG(15:0/15:1(9Z)) + Phosphate; catalyst: Phosphatidylglycerophosphatase GEP4, mitochondrial (GEP4); EC 3.1.3.27
9. PG(15:0/15:1(9Z)) + CDP-DG(15:1(11Z)/25:1(9Z)) => Cytidine monophosphate + Hydrogen Ion + CL(15:0/15:1(9Z)/15:1(11Z)/25:1(9Z)); catalyst: Cardiolipin synthase (CMP-forming) (CRD1); EC 2.7.8.41
10. CL(15:0/15:1(9Z)/15:1(11Z)/25:1(9Z)) => CL(15:0/15:1(9Z)/15:1(11Z)/25:1(9Z)) (the change is not specified)
11. CL(15:0/15:1(9Z)/15:1(11Z)/25:1(9Z)) => 1-MLCL(0:0/16:0/16:0/16:0); catalyst: lipase Cldp1 (CENPK1137D_3078)
12. 1-MLCL(0:0/16:0/16:0/16:0) => 2-MLCL(16:0/16:0/16:0/0:0)
13. 2-MLCL(16:0/16:0/16:0/0:0) => 2-MLCL(16:0/16:0/16:0/0:0) (the change is not specified)
14. 2-MLCL(16:0/16:0/16:0/0:0) => CL(15:0/15:1(9Z)/15:1(11Z)/25:1(9Z)); catalyst: transacylase Taz1p (CENPK1137D_1833)

Proteins
Glycerol-3-phosphate O-acyltransferase 2 (GPT2, P36148); Glycerol-3-phosphate O-acyltransferase 1 (SCT1, P32784); acyl-CoA:lyso-phospholipid acyltransferase (ALE1, Q08548); Probable 1-acyl-sn-glycerol-3-phosphate acyltransferase (SLC1, P33333); Lipase 4 (TGL4, P36165); Lysophosphatidic acid:oleoyl-CoA acyltransferase 1 (LOA1, Q06508); Lipase 5 (TGL5, Q12043); CDP-diacylglycerol--glycerol-3-phosphate 3-phosphatidyltransferase (PGS1, P25578); Phosphatidate cytidylyltransferase, mitochondrial (TAM41, P53230); Phosphatidylglycerophosphatase GEP4, mitochondrial (GEP4, P38812); Protein UPS1, mitochondrial (UPS1, Q05776); Mitochondrial distribution and morphology protein 34 (MDM34, P53083); Phosphatidate cytidylyltransferase (CDS1, P38221); Mitochondrial distribution and morphology protein 35 (MDM35, O60200); Maintenance of mitochondrial morphology protein 1 (MMM1, P41800); Mitochondrial distribution and morphology protein 10 (MDM10, P18409); Mitochondrial distribution and morphology protein 12 (MDM12, Q92328); Cardiolipin synthase (CMP-forming) (CRD1, Q07560); lipase Cldp1 (CENPK1137D_3078, N1P9W4); transacylase Taz1p (CENPK1137D_1833, N1NWI7)

Metabolites
(2E)-Hexadecenoyl-CoA; 1-MLCL(0:0/16:0/16:0/16:0); 1-palmitoylglycerol 3-phosphate; 2-MLCL(16:0/16:0/16:0/0:0); CDP-DG(15:0/15:1(9Z)); CDP-DG(15:1(11Z)/25:1(9Z)); CL(15:0/15:1(9Z)/15:1(11Z)/25:1(9Z)); Coenzyme A; Cytidine monophosphate; Cytidine triphosphate; Glycerol 3-phosphate; Glycerone phosphate; Hydrogen Ion; NADP; NADPH; PA(15:0/15:1(9Z)); PG(15:0/15:1(9Z)); PGP(15:0/15:1(9Z)); Palmityl-CoA; Phosphate; Pyrophosphate; Water

Summary
The biosynthesis of cardiolipin (CL) begins in the endoplasmic reticulum. Glycerone phosphate interacts with an NADPH resulting in the release of NADP and glycerol 3-phosphate. Glycerol 3-phosphate reacts with glycerol-3-phosphate O-acyltransferase resulting in the release of 1-acyl-sn-glycerol 3-phosphate (lysophosphatidic acid or LysoPA). The resulting compound reacts with an acyl-CoA via lysophosphatidate acyltransferase, resulting in the release of a phosphatidic acid (PA or 1,2-diacyl-sn-glycerol 3-phosphate). Phosphatidic acid is transported to the mitochondrial outer membrane. Once in, it gets transported into the mitochondrial inner membrane. The phosphatidic acid reacts with cytidine triphosphate through a phosphatidate cytidyltransferase resulting in the release of a CDP-diacylglycerol (CDP-DG). The resulting compound reacts with a glycerol 3-phosphate through a CDP-diacylglycerol-glycerol-3-phosphate 3-phosphatidyltransferase resulting in the release of cytidine monophosphate and phosphatidylglycerophosphate (PGP). PGP reacts with phosphatidylglycerophosphatase GEP4 resulting in the release of phosphatidylglycerol (PG). PG reacts with a CDP-DG through a cardiolipin synthase resulting in the release of CL and cytidine monophosphate. Cardiolipin remodelling begins with the removal of an acyl chain to form 1-monolysocardiolipin (1-MLCL) via the lipase Cld1p. This is followed by the enzyme Taz1p transferring an acyl chain from a phospholipid (e.g. phosphatidylcholine) to reform cardiolipin.